One subsystem of Model Exported from COBRA Toolbox (emilpaulitz/PCM), a genome-scale metabolic model of an organism or community that the file does not name: 24 reactions and 62 genes.

1. Phosphoglucomutase, EC 5.4.2.2
   beta-D-glucose 6-phosphate <=> Glucose 1-phosphate  (chloroplast)
   Genes: LOC107761864 or LOC107782098 or lcl_NW_015792992.1_prot_XP_016515298.1_2690 or lcl_NW_015874859.1_prot_XP_016435641.1_31580 or lcl_NW_015907411.1_prot_XP_016457547.1_51260 or lcl_NW_015908324.1_prot_XP_016458416.1_52050 or lcl_NW_015908324.1_prot_XP_016458417.1_52047 or lcl_NW_015908324.1_prot_XP_016458418.1_52049 or lcl_NW_015908324.1_prot_XP_016458419.1_52046 or lcl_NW_015908324.1_prot_XP_016458420.1_52048 or lcl_NW_015923849.1_prot_XP_016472342.1_64585 or lcl_NW_015929017.1_prot_XP_016476419.1_68251
   KEGG R08639

2. alpha-D-glucose 1,6-phosphomutase, EC 5.4.2.2
   2 H+, proton + Glucose 1-phosphate <=> D-Glucose 6-phosphate  (chloroplast)
   Genes: LOC107761864 or LOC107782098 or lcl_NW_015874859.1_prot_XP_016435641.1_31580 or lcl_NW_015908324.1_prot_XP_016458416.1_52050 or lcl_NW_015908324.1_prot_XP_016458417.1_52047 or lcl_NW_015908324.1_prot_XP_016458418.1_52049 or lcl_NW_015908324.1_prot_XP_016458419.1_52046 or lcl_NW_015908324.1_prot_XP_016458420.1_52048

3. D-glucose-6-phosphate aldose-ketose-isomerase, EC 5.3.1.9
   D-Glucose 6-phosphate <=> D-Fructose 6-phosphate  (chloroplast)
   Genes: LOC107788918 or LOC107819267 or lcl_NW_015821684.1_prot_XP_016500850.1_14642 or lcl_NW_015916430.1_prot_XP_016466141.1_59027 or lcl_NW_015916430.1_prot_XP_016466143.1_59026

4. UDP-glucose:D-fructose-6-phosphate 2-alpha-D-glucosyltransferase, EC 2.4.1.14
   UDP-Glucose + D-Fructose 6-phosphate => Uridine diphosphate + H+, proton + Sucrose 6'-phosphate  (chloroplast)
   Genes: Potri.018G124700 or Potri.018G025100 or Potri.006G064300 or Potri.017G057800 or Potri.013G095500 or Potri.001G317600
   Note: Evidence and GPR from Uniprot or BRENDA

5. ATP:D-glucose 6-phosphotransferase, EC 2.7.1.1, 2.7.1.2
   Adenosine 5-triphosphate + Glucose + H+, proton => Adenosine 5-diphosphate + D-Glucose 6-phosphate  (chloroplast)
   Genes: LOC107790581 or LOC107816110

6. G1P adenylyltransferase, EC 2.7.7.27
   Adenosine 5-triphosphate + H+, proton + Glucose 1-phosphate => Diphosphate, Pyrophosphate + ADP-Glucose  (chloroplast)
   Genes: (At1g05610 and At1g27680) or (At1g05610 and At2g21590) or (At1g05610 and At4g39210) or (At1g05610 and (lcl_NW_015813935.1_prot_XP_016497751.1_11849 or lcl_NW_015942796.1_prot_XP_016486137.1_77006)) or (At1g27680 and (lcl_NW_015788162.1_prot_XP_016449685.1_415 or lcl_NW_015930500.1_prot_XP_016477519.1_69242)) or (At2g21590 and (lcl_NW_015788162.1_prot_XP_016449685.1_415 or lcl_NW_015930500.1_prot_XP_016477519.1_69242)) or (At4g39210 and (lcl_NW_015788162.1_prot_XP_016449685.1_415 or lcl_NW_015930500.1_prot_XP_016477519.1_69242)) or ((lcl_NW_015813935.1_prot_XP_016497751.1_11849 or lcl_NW_015942796.1_prot_XP_016486137.1_77006) and (lcl_NW_015788162.1_prot_XP_016449685.1_415 or lcl_NW_015930500.1_prot_XP_016477519.1_69242))
   KEGG R00948

7. starch synthase, EC 2.4.1.21
   H2O, water + ADP-Glucose => Adenosine 5-diphosphate + H+, proton + Starch, X+1 glucose units  (chloroplast)
   Genes: LOC107780738 or LOC107811519
   KEGG R06049

8. ATP:D-fructose 6-phosphotransferase, EC 2.7.1.1, 2.7.1.4
   Adenosine 5-triphosphate + H+, proton + D-Fructose => Adenosine 5-diphosphate + D-Fructose 6-phosphate  (chloroplast)
   Genes: LOC107778295 or LOC107790581 or LOC107816110 or LOC107827722

9. UDP-glucose:glycogen 4-alpha-D-glucosyltransferase, EC 2.4.1.242
   UDP-Glucose + Starch, X+1 glucose units => Uridine diphosphate + H+, proton + Starch, X+2 glucose units  (chloroplast)
   Genes: LOC107759522 or LOC107829009

10. NDP-glucose:1,4-alpha-D-glucan 4-alpha-D-glucosyltransferase, EC 2.4.1.242
   Starch, X+1 glucose units + NDP-glucose <=> NDP + Starch, X+2 glucose units  (chloroplast)
   Genes: LOC107759522 or LOC107829009

11. NDP-glucose:1,4-alpha-D-glucan 4-alpha-D-glucosyltransferase, EC 2.4.1.242
   NDP-glucose + Starch, X+2 glucose units <=> NDP + Starch, X+3 glucose units  (chloroplast)
   Genes: LOC107759522 or LOC107829009

12. amylase, EC 3.2.1.1, 3.2.1.2
   H2O, water + Starch, X+3 glucose units => Maltose + Starch, X+1 glucose units  (chloroplast)
   Genes: (At1g69830 and At2g32290) or (At1g69830 and At3g23920) or (At1g69830 and At4g00490) or (At1g69830 and At4g15210) or (At1g69830 and At4g17090) or (At1g69830 and At5g18670)
   KEGG R06159

13. disproportionating enzyme, EC 2.4.1.25
   Maltose + Starch, X+1 glucose units => Glucose + Starch, X+2 glucose units  (chloroplast)
   Genes: LOC107803132
   KEGG R06069

14. starch synthase, EC 2.4.1.21
   ADP-Glucose + Starch, X+2 glucose units => Adenosine 5-diphosphate + H+, proton + Starch, X+3 glucose units  (chloroplast)
   Genes: LOC107780738 or LOC107811519
   KEGG R06049

15. disproportionating enzyme, EC 2.4.1.25
   2 Starch, X+3 glucose units => Glucose + Starch, X+5 glucose units  (chloroplast)
   Genes: LOC107803132
   KEGG R06069

16. amylase, EC 3.2.1.1, 3.2.1.2
   H2O, water + Starch, X+5 glucose units => Maltose + Starch, X+3 glucose units  (chloroplast)
   Genes: (At1g69830 and At2g32290) or (At1g69830 and At3g23920) or (At1g69830 and At4g00490) or (At1g69830 and At4g15210) or (At1g69830 and At4g17090) or (At1g69830 and At5g18670)
   KEGG R06159

17. disproportionating enzyme, EC 2.4.1.25
   Maltose + Starch, X+2 glucose units => Glucose + Starch, X+3 glucose units  (chloroplast)
   Genes: LOC107803132
   KEGG R06069

18. 1,4-alpha-D-Glucan:orthophosphate alpha-D-glucosyltransferase, EC 3.2.1.1, 2.4.1.1
   Orthophosphate + Starch, X+3 glucose units <=> Glucose 1-phosphate + Starch, X+2 glucose units  (chloroplast)
   Genes: LOC107766371 or LOC107771409 or LOC107783249 or LOC107788587 or LOC107810306 or LOC107814807 or LOC107825407

19. (starch) phosphorylase, EC 3.2.1.1, 2.4.1.1
   Orthophosphate + Starch, X+2 glucose units => Glucose 1-phosphate + Starch, X+1 glucose units  (chloroplast)
   Genes: At1g69830 and lcl_NW_015823877.1_prot_XP_016501666.1_15375

20. starch synthase, EC 2.4.1.21
   ADP-Glucose + Starch, X+1 glucose units => Adenosine 5-diphosphate + H+, proton + Starch, X+2 glucose units  (chloroplast)
   Genes: LOC107780738 or LOC107811519
   KEGG R06049

21. UDP-glucose:glycogen 4-alpha-D-glucosyltransferase, EC 2.4.1.242
   UDP-Glucose + Starch, X+2 glucose units => Uridine diphosphate + H+, proton + Starch, X+3 glucose units  (chloroplast)
   Genes: LOC107759522 or LOC107829009

22. ADP-glucose glucose-1-phosphohydrolase, EC 3.6.1.21
   H2O, water + ADP-Glucose => Adenosine 5-monophosphate + 2 H+, proton + Glucose 1-phosphate  (chloroplast)
   Genes: LOC107800527 or LOC107828096
   Note: Imported from aragem model, gpr from Uniprot

23. sucrose-6F-phosphate phosphohydrolase, EC 3.1.3.24
   H2O, water + Sucrose 6'-phosphate => Orthophosphate + 2 H+, proton + Sucrose  (chloroplast)
   Genes: Potri.006G199800 or Potri.008G013300 or Potri.016G066100
   Note: Evidence and GPR from Uniprot or BRENDA

24. sucrose 6-phosphate fructohydrolase, EC 3.2.1.26
   H2O, water + Sucrose 6-phosphate => D-Glucose 6-phosphate + D-Fructose  (chloroplast)
   Genes: lcl_NW_015789752.1_prot_XP_016498154.1_1145 or lcl_NW_015789752.1_prot_XP_016498162.1_1146
   Note: Imported from aragem model, gpr from Uniprot

Subsystem: Starch and sucrose metabolism